iCHO2101 (LewisLabUCSD/iCHO3K): HISTIDINE METABOLISM
Organism: an organism or community that the file does not name
18 reactions and 61 genes.

1. histidase (HISD)
   L-histidine => Ammonium + Urocanate; 3-(1H-Imidazol-4-yl)-2-propenoate  (cytosol)
   Genes: 100753802

2. Urocanase (URCN), EC 4.2.1.49
   H2O + Urocanate; 3-(1H-Imidazol-4-yl)-2-propenoate => 4-Imidazolone-5-propanoate  (cytosol)
   Genes: 100761511

3. imidazolonepropionase (IZPN), EC 3.5.2, 3.5.2.7
   H2O + 4-Imidazolone-5-propanoate => H+ + N-Formimidoyl-L-glutamate  (cytosol)
   Genes: 100754101

4. Glutamate formimidoyltransferase (GluForTx), EC 2.1.2.5, 4.3.1.4
   H+ + N-Formimidoyl-L-glutamate + 5,6,7,8-Tetrahydrofolate => L-glutamate(1-) + 5-Formiminotetrahydrofolate  (cytosol)
   Genes: 100754097

5. GAUGE-R02285
   H2O [endoplasmic reticulum] + N-Formimidoyl-L-glutamate [cytosol] <=> L-glutamate(1-) [cytosol] + Formamide [cytosol]

6. GAUGE-R04283
   H2O + 4-Imidazolone-5-propanoate <=> Ammonium + Formate + 4-Oxoglutaramate  (cytosol)

7. RE3631 (RE3631C)
   Reduced glutathione + Urocanate; 3-(1H-Imidazol-4-yl)-2-propenoate <=> S-[2-carboxy-1-(1H-imidazol-4-yl)ethyl]glutathione  (cytosol)

8. Imidazole acetaldeyde dehydrogenase (mito) (IMACTD_m), EC 1.2.1.3
   H2O + NAD(1-) + imidazole-4-acetaldehyde => 2 H+ + NADH(2-) + Imidazole-4-acetate  (mitochondrion)
   Genes: (100765516) or (100764994) or (100772225)

9. histidine decarboxylase (HISDC), EC 4.1.1.22, 4.1.1.28
   H+ + L-histidine => CO2 + histamium  (cytosol)
   Genes: (100761742) or (100753889)

10. Histaminase (HISTASE), EC 1.4.3.22, 1.4.3.6
   O2 + H2O + histamium => Ammonium + Hydrogen peroxide + imidazole-4-acetaldehyde  (cytosol)
   Genes: (100771382) or (100762635)

11. Imidazole acetaldeyde dehydrogenase (IMACTD), EC 1.2.1.3
   NAD(1-) + H2O + imidazole-4-acetaldehyde => 2 H+ + NADH(2-) + Imidazole-4-acetate  (cytosol)
   Genes: (100761706) or (100768654) or (100757658) or (100768367) or (100756509) or (100772304) or (100758951)

12. S-Adenosyl-L-methionine:histamine N-tele-methyltransferase (SAMHISTA), EC 2.1.1.8
   histamium + S-Adenosyl-L-methionine => H+ + N(tele)-methylhistaminium + S-Adenosyl-L-homocysteine  (cytosol)
   Genes: (100759779) or (100761300)

13. BiGGRxn09
   L-histidine + S-Adenosyl-L-methionine <=> H+ + S-Adenosyl-L-homocysteine + Npmehis  (cytosol)
   Genes: (100750446) or (100751500) or (100752202) or (100754545) or (100755697) or (100756944) or (100758744) or (100759818) or (100760453) or (100761001) or (100761262) or (100761287) or (100761490) or (100761762) or (100763807) or (100765415) or (100765730) or (100765965) or (100766645) or (100767259) or (100767429) or (100768199) or (100769254) or (100769613) or (100770742) or (100771027) or (100771038) or (100771677) or (100771861) or (100772785) or (100772867) or (100773608) or (100774876)

14. N-Methylhistamine:oxygen oxidoreductase (deaminating) (MHISOR)
   O2 + H2O + N(tele)-methylhistaminium => Ammonium + Hydrogen peroxide + 1-methylimidazole-4-acetaldehyde  (cytosol)
   Genes: (100771382) or (100762926) or (100762635) or (100763954)

15. 3-Methylimidazole acetaldehyde:NAD+ oxidoreductase (MACOXO)
   NAD(1-) + H2O + 1-methylimidazole-4-acetaldehyde => 2 H+ + NADH(2-) + 3-Methylimidazoleacetic acid  (cytosol)
   Genes: (100757371) or (100755596) or (100759648) or (100756470) or (100768227) or (100763332)

16. RE2081 (RE2081C)
   Acetyl-CoA + carnosine <=> H+ + CoA + acetylcarnosine  (cytosol)

17. RE3629 (RE3629C)
   Acetyl-CoA + S-[2-carboxy-1-(1 H-imidazol-4-yl)ethyl]-L-cysteine <=> H+ + CoA + N-acetyl-S-[2-carboxy-1-(1 H-imidazol-4-yl)ethyl]-L-cysteine  (cytosol)

18. RE3633 (RE3633C)
   H2O + S-[2-carboxy-1-(1 H-imidazol-4-yl)ethyl]-L-cysteine <=> Ammonium + S-[2-carboxy-1-(1H-imidazol-4-yl)ethyl]-3-thiolactate  (cytosol)

Genes: 100753802, 100771382, 100762635, 100761706, 100768654, 100757658, 100768367, 100756509, 100772304, 100758951, 100765516, 100764994, 100772225, 100754101, 100757371, 100755596, 100759648, 100756470, 100768227, 100763332, 100762926, 100763954, 100759779, 100761300, 100761511, 100754097, 100761742, 100753889, 100750446, 100751500, 100752202, 100754545, 100755697, 100756944, 100758744, 100759818, 100760453, 100761001, 100761262, 100761287, 100761490, 100761762, 100763807, 100765415, 100765730, 100765965, 100766645, 100767259, 100767429, 100768199, 100769254, 100769613, 100770742, 100771027, 100771038, 100771677, 100771861, 100772785, 100772867, 100773608, 100774876